Lipopolysaccharide Biosynthesis / Recycling in an organism or community that the file does not name
Subsystem of 136 (SBRG/bigg_models), a genome-scale metabolic model of an organism or community that the file does not name. It holds 56 reactions and 43 genes.

reaction | equation | compartment | EC | gene rule | PMID
Core oligosaccharide lipid A transport via ABC system (periplasm) | ATP [cytosol] + H2O [cytosol] + core oligosaccharide lipid A [cytosol] -> ADP [cytosol] + H+ [cytosol] + core oligosaccharide lipid A [periplasm] + Phosphate [cytosol] | several | - | ECIAI39_2233 | -
Lipid A core kinase (periplasm) | Undecaprenyl diphosphate + core oligosaccharide lipid A -> core oligosaccharide lipid A diphosphate + Undecaprenyl phosphate | periplasm | - | ECIAI39_2315 | -
Core oligosaccharide lipid A diphosphate transport via ABC system (periplasm to extracellular) | core oligosaccharide lipid A diphosphate [periplasm] + H2O [cytosol] + ATP [cytosol] -> ADP [cytosol] + core oligosaccharide lipid A diphosphate [extracellular] + H+ [cytosol] + Phosphate [cytosol] | several | - | ECIAI39_3695 and ECIAI39_3696 and ECIAI39_3694 and ECIAI39_4734 and ECIAI39_4735 | -
Undecaprenyl phosphate transport (cytoplasm to periplasm) | Undecaprenyl phosphate [periplasm] -> Undecaprenyl phosphate [cytosol] | several | - | - | -
Undecaprenyl phosphate-L-Ara4FN transferase | Undecaprenyl phosphate + uridine 5''-diphospho-{beta}-4-deoxy-4-formamido-L-arabinose -> UDP + undecaprenyl phosphate-4-amino-4-formyl-L-arabinose | cytosol | - | ECIAI39_2401 | -
Undecaprenyl phosphate-L-Ara4FN formylase | H2O + undecaprenyl phosphate-4-amino-4-formyl-L-arabinose -> undecaprenyl phosphate-4-amino-4-deoxy-L-arabinose + Formate | cytosol | - | ECIAI39_2403 | -
Transport (cytoplasm to periplasm) | undecaprenyl phosphate-4-amino-4-deoxy-L-arabinose [cytosol] -> undecaprenyl phosphate-4-amino-4-deoxy-L-arabinose [periplasm] | several | - | ECIAI39_2405 and ECIAI39_2406 | -
LA4NTpp | undecaprenyl phosphate-4-amino-4-deoxy-L-arabinose + core oligosaccharide lipid A -> 4-Amino-4-deoxy-L-arabinose modified core oligosaccharide lipid A + Undecaprenyl phosphate | periplasm | - | ECIAI39_2404 | -
Arabinose modified core oligosaccharide lipid A transport via ABC system (periplasm to extracellular) | H2O [cytosol] + ATP [cytosol] + 4-Amino-4-deoxy-L-arabinose modified core oligosaccharide lipid A [periplasm] -> ADP [cytosol] + H+ [cytosol] + 4-Amino-4-deoxy-L-arabinose modified core oligosaccharide lipid A [extracellular] + Phosphate [cytosol] | several | - | ECIAI39_3695 and ECIAI39_3696 and ECIAI39_3694 and ECIAI39_4734 and ECIAI39_4735 | -
Core oligosaccharide lipid A transport via ABC system (periplasm to extracellular) | core oligosaccharide lipid A [periplasm] + H2O [cytosol] + ATP [cytosol] -> ADP [cytosol] + core oligosaccharide lipid A [extracellular] + H+ [cytosol] + Phosphate [cytosol] | several | - | ECIAI39_3695 and ECIAI39_3696 and ECIAI39_3694 and ECIAI39_4734 and ECIAI39_4735 | -
Core oligosaccharide lipid A:hexadecanoate transferase (n-C16:0) (extracellular membrane) | H+ + Hexadecanoate (n-C16:0) + core oligosaccharide lipid A -> H2O + hepta-acylated core oligosaccharide lipid A (E. coli) | extracellular | - | ECIAI39_0598 | -
Enterobacterial common antigen (x4) core oligosaccharide lipid A transport via ABC system (periplasm to extracellular) | (enterobacterial common antigen)x4 core oligosaccharide lipid A [periplasm] + H2O [cytosol] + ATP [cytosol] -> (enterobacterial common antigen)x4 core oligosaccharide lipid A [extracellular] + ADP [cytosol] + H+ [cytosol] + Phosphate [cytosol] | several | - | ECIAI39_3695 and ECIAI39_3696 and ECIAI39_3694 and ECIAI39_4734 and ECIAI39_4735 | -
Enterobacterial common antigen transferase (flippase, cytoplasm to periplasm) | Undecaprenyl-diphospho N-acetylglucosamine-N-acetylmannosaminuronate-N-acetamido-4,6-dideoxy-D-galactose [cytosol] -> Undecaprenyl-diphospho N-acetylglucosamine-N-acetylmannosaminuronate-N-acetamido-4,6-dideoxy-D-galactose [periplasm] | several | - | ECIAI39_2995 | -
Enterobacterial common antigen polymerase (periplasm) | 2 Undecaprenyl-diphospho N-acetylglucosamine-N-acetylmannosaminuronate-N-acetamido-4,6-dideoxy-D-galactose -> Undecaprenyl diphosphate + (enterobacterial common antigen)x2 undecaprenyl-diphosphate + H+ | periplasm | - | ECIAI39_2993 and ECIAI39_3002 | -
Enterobacterial common antigen polymerase (periplasm) | (enterobacterial common antigen)x2 undecaprenyl-diphosphate + Undecaprenyl-diphospho N-acetylglucosamine-N-acetylmannosaminuronate-N-acetamido-4,6-dideoxy-D-galactose -> Undecaprenyl diphosphate + H+ + (enterobacterial common antigen)x3 undecaprenyl-diphosphate | periplasm | - | ECIAI39_2993 and ECIAI39_3002 | -
Enterobacterial common antigen polymerase (periplasm) | Undecaprenyl-diphospho N-acetylglucosamine-N-acetylmannosaminuronate-N-acetamido-4,6-dideoxy-D-galactose + (enterobacterial common antigen)x3 undecaprenyl-diphosphate -> Undecaprenyl diphosphate + (enterobacterial common antigen)x4 undecaprenyl-diphosphate + H+ | periplasm | - | ECIAI39_2993 and ECIAI39_3002 | -
Glucosyltransferase I (LPS core synthesis) | UDPglucose + inner core oligosaccharide lipid A (E coli) -> UDP + glucosyl-inner core oligosaccharide lipid A + H+ | cytosol | - | ECIAI39_4149 | -
KDO(2)-lipid IV A transport via ABC system (periplasm to extracellular) | ATP [cytosol] + H2O [cytosol] + KDO(2)-lipid IV(A) [periplasm] -> ADP [cytosol] + KDO(2)-lipid IV(A) [extracellular] + H+ [cytosol] + Phosphate [cytosol] | several | - | ECIAI39_3695 and ECIAI39_3696 and ECIAI39_3694 and ECIAI39_4734 and ECIAI39_4735 | -
3-deoxy -D-manno-octulosonic -acid 8-phosphate synthase | Phosphoenolpyruvate + H2O + D-Arabinose 5-phosphate -> 3-Deoxy-D-manno-octulosonate 8-phosphate + Phosphate | cytosol | 2.5.1.55 | ECIAI39_1551 | -
3-deoxy-manno-octulosonate-8-phosphatase | H2O + 3-Deoxy-D-manno-octulosonate 8-phosphate -> Phosphate + 3-Deoxy-D-manno-2-octulosonate | cytosol | 3.1.3.45 | ECIAI39_3693 | -
3-deoxy-manno-octulosonate cytidylyltransferase | 3-Deoxy-D-manno-2-octulosonate + CTP -> Diphosphate + CMP-3-deoxy-D-manno-octulosonate | cytosol | 2.7.7.38 | ECIAI39_2229 | -
3-deoxy-D-manno-octulosonic acid transferase | CMP-3-deoxy-D-manno-octulosonate + 2,3,2'3'-Tetrakis(beta-hydroxymyristoyl)-D-glucosaminyl-1,6-beta-D-glucosamine 1,4'-bisphosphate -> CMP + KDO-lipid IV(A) + H+ | cytosol | 2.4.99.12 | ECIAI39_4151 | -
3-deoxy-D-manno-octulosonic acid transferase | KDO-lipid IV(A) + CMP-3-deoxy-D-manno-octulosonate -> CMP + KDO(2)-lipid IV(A) + H+ | cytosol | 2.4.99.13 | ECIAI39_4151 | -
Endotoxin Synthesis (lauroyl transferase) | KDO(2)-lipid IV(A) + Dodecanoyl-ACP (n-C12:0ACP) -> KDO(2)-lipid IV(A) with laurate + acyl carrier protein | cytosol | 2.3.1.241 | ECIAI39_2110 | -
UDP-N-acetylglucosamine acyltransferase | UDP-N-acetyl-D-glucosamine + (R)-3-Hydroxytetradecanoyl-[acyl-carrier protein] <-> UDP-3-O-(3-hydroxytetradecanoyl)-N-acetylglucosamine + acyl carrier protein | cytosol | 2.3.1.129 | ECIAI39_2067 and ECIAI39_0184 | -
UDP-3-O-acetylglucosamine deacetylase | UDP-3-O-(3-hydroxytetradecanoyl)-N-acetylglucosamine + H2O -> Acetate + UDP-3-O-(3-hydroxytetradecanoyl)-D-glucosamine | cytosol | 3.5.1.108 | ECIAI39_0099 | -
UDP-3-O-(3-hydroxymyristoyl)glucosamine acyltransferase | UDP-3-O-(3-hydroxytetradecanoyl)-D-glucosamine + (R)-3-Hydroxytetradecanoyl-[acyl-carrier protein] -> UDP-2,3-bis(3-hydroxytetradecanoyl)glucosamine + H+ + acyl carrier protein | cytosol | 2.3.1.191 | ECIAI39_0182 | -
Lipid A disaccaride synthase | UDP-2,3-bis(3-hydroxytetradecanoyl)glucosamine + 2,3-Bis(3-hydroxytetradecanoyl)-beta-D-glucosaminyl 1-phosphate -> UDP + H+ + Lipid A Disaccharide | cytosol | 2.4.1.182 | ECIAI39_0185 | -
Tetraacyldisaccharide 4'kinase | ATP + Lipid A Disaccharide -> ADP + 2,3,2'3'-Tetrakis(beta-hydroxymyristoyl)-D-glucosaminyl-1,6-beta-D-glucosamine 1,4'-bisphosphate + H+ | cytosol | 2.7.1.130 | ECIAI39_2232 | -
UDP-sugar hydrolase | H2O + UDP-2,3-bis(3-hydroxytetradecanoyl)glucosamine -> UMP + 2 H+ + 2,3-Bis(3-hydroxytetradecanoyl)-beta-D-glucosaminyl 1-phosphate | cytosol | 3.6.1.54 | ECIAI39_0487 | -
Endotoxin Synthesis (myristoyl transferase) | Myristoyl-ACP (n-C14:0ACP) + KDO(2)-lipid IV(A) with laurate -> KDO(2)-lipid (A) + acyl carrier protein | cytosol | 2.3.1.243 | ECIAI39_1194 | -
Heptosyltransferase I (LPS core synthesis) | KDO(2)-lipid (A) + ADP-L-glycero-D-manno-heptose -> ADP + H+ + heptosyl-kdo2-lipidA | cytosol | 2.4 | ECIAI39_4141 | -
Heptosyltransferase II (LPS core synthesis) | heptosyl-kdo2-lipidA + ADP-L-glycero-D-manno-heptose -> ADP + heptosyl-heptosyl-kdo2-lipidA + H+ | cytosol | 2 | ECIAI39_4140 | -
LPS heptose kinase I (LPS core synthesis) | heptosyl-heptosyl-kdo2-lipidA + ATP -> H+ + ADP + phospho-heptosyl-heptosyl-kdo2-lipidA | cytosol | - | ECIAI39_4148 | -
Heptosyltransferase III (LPS core synthesis) | phospho-heptosyl-heptosyl-kdo2-lipidA + ADP-L-glycero-D-manno-heptose -> ADP + heptosyl-phospho-heptosyl-heptosyl-kdo2-lipidA + H+ | cytosol | - | ECIAI39_4150 | -
Lipid A transport via ABC system (periplasm) | KDO(2)-lipid (A) [cytosol] + H2O [cytosol] + ATP [cytosol] -> ADP [cytosol] + H+ [cytosol] + KDO(2)-lipid (A) [periplasm] + Phosphate [cytosol] | several | - | ECIAI39_2233 | -
Lipid A transport via ABC system (periplasm to extracellular) | H2O [cytosol] + ATP [cytosol] + KDO(2)-lipid (A) [periplasm] -> ADP [cytosol] + H+ [cytosol] + KDO(2)-lipid (A) [extracellular] + Phosphate [cytosol] | several | - | ECIAI39_3695 and ECIAI39_3696 and ECIAI39_3694 and ECIAI39_4734 and ECIAI39_4735 | -
Lipid A:hexadecanoate transferase (n-C16:0) (extracellular membrane) | H+ + Hexadecanoate (n-C16:0) + KDO(2)-lipid (A) -> H2O + hepta-acylated KDO(2)-lipid (A) | extracellular | - | ECIAI39_0598 | -
Phosphoethanolamine transferase (c-C16:1) | KDO(2)-lipid (A) + phosphatidylethanolamine (dihexadec-9enoyl, n-C16:1) -> 1,2-Diacyl-sn-glycerol (dihexadec-9-enoyl, n-C16:1) + phosphoethanolamine KDO(2)-lipid (A) | periplasm | - | ECIAI39_4054 | -
Phosphoethanolamine lipid A transport via ABC system (periplasm to extracellular) | ATP [cytosol] + H2O [cytosol] + phosphoethanolamine KDO(2)-lipid (A) [periplasm] -> ADP [cytosol] + H+ [cytosol] + phosphoethanolamine KDO(2)-lipid (A) [extracellular] + Phosphate [cytosol] | several | - | ECIAI39_3695 and ECIAI39_3696 and ECIAI39_3694 and ECIAI39_4734 and ECIAI39_4735 | -
Phosphoethanolamine transferase (c-C16:1) | phosphatidylethanolamine (dioctadec-11-enoyl, n-C18:1) + KDO(2)-lipid (A) -> 1,2-Diacyl-sn-glycerol (dioctadec-11-enoyl, n-C18:1) + phosphoethanolamine KDO(2)-lipid (A) | periplasm | - | ECIAI39_4054 | -
Endotoxin Synthesis (palmitoleoyl ACP) | cis-hexadec-9-enoyl-[acyl-carrier protein] (n-C16:1) + KDO(2)-lipid IV(A) -> KDO(2)-lipid IV(A) with palmitoleoyl + acyl carrier protein | cytosol | - | ECIAI39_2522 | -
Endotoxin Synthesis (myristoyl transferase) | KDO(2)-lipid IV(A) with palmitoleoyl + Myristoyl-ACP (n-C14:0ACP) -> cold adapted KDO(2)-lipid (A) + acyl carrier protein | cytosol | - | ECIAI39_1194 | -
Lipid (cold) A transport via ABC system (periplasm) | cold adapted KDO(2)-lipid (A) [cytosol] + H2O [cytosol] + ATP [cytosol] -> ADP [cytosol] + cold adapted KDO(2)-lipid (A) [periplasm] + H+ [cytosol] + Phosphate [cytosol] | several | - | ECIAI39_2233 | -
Cold lipid A transport via ABC system (periplasm to extracellular) | H2O [cytosol] + ATP [cytosol] + cold adapted KDO(2)-lipid (A) [periplasm] -> ADP [cytosol] + H+ [cytosol] + cold adapted KDO(2)-lipid (A) [extracellular] + Phosphate [cytosol] | several | - | ECIAI39_3695 and ECIAI39_3696 and ECIAI39_3694 and ECIAI39_4734 and ECIAI39_4735 | -
O16 antigen (x4) core oligosaccharide lipid A transport via ABC system (periplasm to extracellular) | (O16 antigen)x4 core oligosaccharide lipid A [periplasm] + H2O [cytosol] + ATP [cytosol] -> ADP [cytosol] + (O16 antigen)x4 core oligosaccharide lipid A [extracellular] + Phosphate [cytosol] + H+ [cytosol] | several | - | ECIAI39_3695 and ECIAI39_3696 and ECIAI39_3694 and ECIAI39_4734 and ECIAI39_4735 | -
Rhamanosyl-N-acetylglucosamyl-undecaprenyl diphosphate O-acetyltransferase (LPS O16 antigen biosynthesis) | rhamanosyl-N-acetylglucosamyl-undecaprenyl diphosphate + Acetyl-CoA -> O-acetyl-rhamanosyl-N-acetylglucosamyl-undecaprenyl diphosphate + CoA | cytosol | - | wbbJ | -
Glucosyltransferase II (LPS O16 antigen biosynthesis) | UDPglucose + galactofuranosyl-glucosyl-O-acetyl-rhamanosyl-N-acetylglucosamyl-undecaprenyl diphosphate -> UDP + O16 antigen undecaprenyl diphosphate + H+ | cytosol | - | - | -
Sedoheptulose 7-phosphate isomerase | Sedoheptulose 7-phosphate -> D-Glycero-D-manno-heptose 7-phosphate | cytosol | 5.3.1.28 | ECIAI39_0430 | -
D-glycero-D-manno-heptose 7-phosphate kinase | D-Glycero-D-manno-heptose 7-phosphate + ATP -> ADP + D-Glycero-D-manno-heptose 1,7-bisphosphate + H+ | cytosol | - | ECIAI39_3548 | -
D-glycero-D-manno-heptose 1,7-bisphosphate phosphatase | D-Glycero-D-manno-heptose 1,7-bisphosphate + H2O -> D-Glycero-D-manno-heptose 1-phosphate + Phosphate | cytosol | - | ECIAI39_0443 | -
D-glycero-D-manno-hepose 1-phosphate adenyltransferase | ATP + D-Glycero-D-manno-heptose 1-phosphate + H+ -> ADP-D-glycero-D-manno-heptose + Diphosphate | cytosol | 2.7.7.70 | ECIAI39_3548 | -
ADP-D-glycero-D-manno-heptose epimerase | ADP-D-glycero-D-manno-heptose -> ADP-L-glycero-D-manno-heptose | cytosol | 5.1.3.20 | ECIAI39_4139 | -
UDP-glucuronate C-4'' decarboxylase | UDP-D-glucuronate + NAD+ -> UDP-4-keto-pyranose + CO2 + NADH | cytosol | 1.1.1.305 | ECIAI39_2402 | -
UDP-4''-ketopentose:UDP-4-amino-4-deoxy-L-arabinose aminotransferase | UDP-4-keto-pyranose + L-Glutamate <-> 2-Oxoglutarate + uridine 5''-diphospho-{beta}-4-deoxy-4-amino-L-arabinose | cytosol | 2.6.1.87 | ECIAI39_2400 | -
UDP-L-Ara4N formyltransferase | 10-Formyltetrahydrofolate + uridine 5''-diphospho-{beta}-4-deoxy-4-amino-L-arabinose -> uridine 5''-diphospho-{beta}-4-deoxy-4-formamido-L-arabinose + 5,6,7,8-Tetrahydrofolate + H+ | cytosol | 2.1.2.13 | ECIAI39_2402 | -